Reactions with no subsystem in Homo sapiens (part 84 of 108)
Subsystem of ecHuman-integrated (HanhanXioyoge/ECOMAP), a genome-scale metabolic model of Homo sapiens. It holds 26638 reactions and 2328 genes.

19020. ATP:dTDP phosphotransferase (reversible), EC 2.7.4.6
   ATP + dTDP => ADP + dTTP  (nucleus)
   Genes: NME2

19021. MAR07867, EC 2.7.4.14
   GDP + UDP => GTP + UMP  (cytosol)
   Genes: CMPK1

19022. MAR07868, EC 2.7.4.14
   GDP + UDP => GTP + UMP  (nucleus)
   Genes: CMPK1

19023. ATP:UMP phosphotransferase, EC 2.7.4.14
   ADP + UDP => ATP + UMP  (mitochondria)
   Genes: CMPK2

19024. uridine 5'-monophosphate phosphohydrolase
   H2O + UMP => Pi + uridine  (mitochondria)
   Genes: NT5C2

19025. uridine 5'-monophosphate phosphohydrolase
   H2O + UMP => Pi + uridine  (mitochondria)
   Genes: NT5C1A

19026. uridine 5'-monophosphate phosphohydrolase
   H2O + UMP => Pi + uridine  (mitochondria)
   Genes: NT5C3A

19027. uridine 5'-monophosphate phosphohydrolase
   H2O + UMP => Pi + uridine  (mitochondria)
   Genes: NT5C

19028. uridine 5'-monophosphate phosphohydrolase
   H2O + UMP => Pi + uridine  (mitochondria)
   Genes: NT5E

19029. uridine 5'-monophosphate phosphohydrolase
   H2O + UMP => Pi + uridine  (mitochondria)
   Genes: NT5C3B

19030. uridine 5'-monophosphate phosphohydrolase
   H2O + UMP => Pi + uridine  (mitochondria)
   Genes: NT5C1B

19031. uridine 5'-monophosphate phosphohydrolase
   H2O + UMP => Pi + uridine  (mitochondria)
   Genes: NT5M

19032. ATP:UMP phosphotransferase (reversible), EC 2.7.4.14
   ATP + UMP => ADP + UDP  (mitochondria)
   Genes: CMPK2

19033. ATP:UMP phosphotransferase, EC 2.7.4.14
   ADP + UDP => ATP + UMP  (nucleus)
   Genes: CMPK1

19034. ATP:GDP phosphotransferase, EC 2.7.4.6
   ADP + GTP => ATP + GDP  (nucleus)
   Genes: NME1

19035. ATP:GDP phosphotransferase, EC 2.7.4.6
   ADP + GTP => ATP + GDP  (nucleus)
   Genes: NME2

19036. ATP:GDP phosphotransferase (reversible), EC 2.7.4.6
   ATP + GDP => ADP + GTP  (nucleus)
   Genes: NME1

19037. ATP:GDP phosphotransferase (reversible), EC 2.7.4.6
   ATP + GDP => ADP + GTP  (nucleus)
   Genes: NME2

19038. ATP:UDP phosphotransferase (reversible), EC 2.7.4.6
   ATP + UDP => ADP + UTP  (mitochondria)
   Genes: NME3

19039. ATP:UDP phosphotransferase (reversible), EC 2.7.4.6
   ATP + UDP => ADP + UTP  (mitochondria)
   Genes: NME4

19040. ATP:UDP phosphotransferase (reversible), EC 2.7.4.6
   ATP + UDP => ADP + UTP  (mitochondria)
   Genes: NME7

19041. ATP:UDP phosphotransferase (reversible), EC 2.7.4.6
   ATP + UDP => ADP + UTP  (mitochondria)
   Genes: AK9

19042. ATP:UDP phosphotransferase (reversible), EC 2.7.4.6
   ATP + UDP => ADP + UTP  (mitochondria)
   Genes: NME6

19043. ATP:UDP phosphotransferase (reversible), EC 2.7.4.6
   ATP + UDP => ADP + UTP  (mitochondria)
   Genes: NME1

19044. ATP:UDP phosphotransferase (reversible), EC 2.7.4.6
   ATP + UDP => ADP + UTP  (mitochondria)
   Genes: NME2

19045. ATP:UDP phosphotransferase (reversible), EC 2.7.4.6
   ATP + UDP => ADP + UTP  (nucleus)
   Genes: NME1

19046. ATP:UDP phosphotransferase (reversible), EC 2.7.4.6
   ATP + UDP => ADP + UTP  (nucleus)
   Genes: NME2

19047. MAR07922, EC 3.4.19.9
   10-formyl-THF-glu(7) + H2O => 10-formyl-THF-glu(6) + glutamate  (extracellular)
   Genes: GGH

19048. MAR07921, EC 3.4.19.9
   10-formyl-THF-glu(6) + H2O => 10-formyl-THF-glu(5) + glutamate  (extracellular)
   Genes: GGH

19049. MAR07920, EC 3.4.19.9
   10-formyl-THF-glu(5) + 4 H2O => 10-formyl-THF + 4 glutamate  (extracellular)
   Genes: GGH

19050. MAR07925, EC 3.4.19.9
   10-formyl-THF-glu(7) + H2O => 10-formyl-THF-glu(6) + glutamate  (lysosome)
   Genes: GGH

19051. MAR07919, EC 3.4.19.9
   10-formyl-THF-glu(6) + H2O => 10-formyl-THF-glu(5) + glutamate  (lysosome)
   Genes: GGH

19052. MAR07916, EC 3.4.19.9
   10-formyl-THF-glu(5) + 4 H2O => 10-formyl-THF + 4 glutamate  (lysosome)
   Genes: GGH

19053. MAR07934, EC 1.14.15.5
   11-deoxycorticosterone + H+ + NADPH + 2 O2 => aldosterone + 2 H2O + NADP+  (mitochondria)
   Genes: CYP11B2

19054. Estrone 3-sulfate sulfohydrolase, EC 3.1.6.2
   estrone 3-sulfate + H2O => estrone + H+ + sulfate  (endoplasmic reticulum)
   Genes: STS

19055. 17-beta-estradiol 17-dehydrogenase, EC 1.1.1.62
   estrone + H+ + NADPH => estradiol-17beta + NADP+  (endoplasmic reticulum)
   Genes: HSD17B6

19056. MAR02043_EXP_1, EC 1.14.14.1
   estradiol-17beta + H+ + NADPH + O2 => 2-hydroxyestradiol-17beta + H2O + NADP+  (endoplasmic reticulum)
   Genes: CYP3A43

19057. MAR02043_EXP_10, EC 1.14.14.1
   estradiol-17beta + H+ + NADPH + O2 => 2-hydroxyestradiol-17beta + H2O + NADP+  (endoplasmic reticulum)
   Genes: CYP2C8

19058. MAR02043_EXP_11, EC 1.14.14.1
   estradiol-17beta + H+ + NADPH + O2 => 2-hydroxyestradiol-17beta + H2O + NADP+  (endoplasmic reticulum)
   Genes: CYP1A1

19059. MAR02043_EXP_12, EC 1.14.14.1
   estradiol-17beta + H+ + NADPH + O2 => 2-hydroxyestradiol-17beta + H2O + NADP+  (endoplasmic reticulum)
   Genes: CYP1A2

19060. MAR02043_EXP_13, EC 1.14.14.1
   estradiol-17beta + H+ + NADPH + O2 => 2-hydroxyestradiol-17beta + H2O + NADP+  (endoplasmic reticulum)
   Genes: CYP4B1

19061. MAR02043_EXP_14, EC 1.14.14.1
   estradiol-17beta + H+ + NADPH + O2 => 2-hydroxyestradiol-17beta + H2O + NADP+  (endoplasmic reticulum)
   Genes: CYP2U1

19062. MAR02043_EXP_15, EC 1.14.14.1
   estradiol-17beta + H+ + NADPH + O2 => 2-hydroxyestradiol-17beta + H2O + NADP+  (endoplasmic reticulum)
   Genes: CYP3A4

19063. MAR02043_EXP_16, EC 1.14.14.1
   estradiol-17beta + H+ + NADPH + O2 => 2-hydroxyestradiol-17beta + H2O + NADP+  (endoplasmic reticulum)
   Genes: CYP3A7

19064. MAR02043_EXP_17, EC 1.14.14.1
   estradiol-17beta + H+ + NADPH + O2 => 2-hydroxyestradiol-17beta + H2O + NADP+  (endoplasmic reticulum)
   Genes: CYP2C19

19065. MAR02043_EXP_18, EC 1.14.14.1
   estradiol-17beta + H+ + NADPH + O2 => 2-hydroxyestradiol-17beta + H2O + NADP+  (endoplasmic reticulum)
   Genes: CYP2S1

19066. MAR02043_EXP_19, EC 1.14.14.1
   estradiol-17beta + H+ + NADPH + O2 => 2-hydroxyestradiol-17beta + H2O + NADP+  (endoplasmic reticulum)
   Genes: CYP4F11

19067. MAR02043_EXP_2, EC 1.14.14.1
   estradiol-17beta + H+ + NADPH + O2 => 2-hydroxyestradiol-17beta + H2O + NADP+  (endoplasmic reticulum)
   Genes: CYP2D6

19068. MAR02043_EXP_20, EC 1.14.14.1
   estradiol-17beta + H+ + NADPH + O2 => 2-hydroxyestradiol-17beta + H2O + NADP+  (endoplasmic reticulum)
   Genes: CYP4Z1

19069. MAR02043_EXP_21, EC 1.14.14.1
   estradiol-17beta + H+ + NADPH + O2 => 2-hydroxyestradiol-17beta + H2O + NADP+  (endoplasmic reticulum)
   Genes: CYP4F12

19070. MAR02043_EXP_22, EC 1.14.14.1
   estradiol-17beta + H+ + NADPH + O2 => 2-hydroxyestradiol-17beta + H2O + NADP+  (endoplasmic reticulum)
   Genes: CYP4X1

19071. MAR02043_EXP_23, EC 1.14.14.1
   estradiol-17beta + H+ + NADPH + O2 => 2-hydroxyestradiol-17beta + H2O + NADP+  (endoplasmic reticulum)
   Genes: CYP4F8

19072. MAR02043_EXP_24, EC 1.14.14.1
   estradiol-17beta + H+ + NADPH + O2 => 2-hydroxyestradiol-17beta + H2O + NADP+  (endoplasmic reticulum)
   Genes: CYP2B6

19073. MAR02043_EXP_25, EC 1.14.14.1
   estradiol-17beta + H+ + NADPH + O2 => 2-hydroxyestradiol-17beta + H2O + NADP+  (endoplasmic reticulum)
   Genes: CYP2F1

19074. MAR02043_EXP_26, EC 1.14.14.1
   estradiol-17beta + H+ + NADPH + O2 => 2-hydroxyestradiol-17beta + H2O + NADP+  (endoplasmic reticulum)
   Genes: CYP2A13

19075. MAR02043_EXP_27, EC 1.14.14.1
   estradiol-17beta + H+ + NADPH + O2 => 2-hydroxyestradiol-17beta + H2O + NADP+  (endoplasmic reticulum)
   Genes: CYP2A7

19076. MAR02043_EXP_28, EC 1.14.14.1
   estradiol-17beta + H+ + NADPH + O2 => 2-hydroxyestradiol-17beta + H2O + NADP+  (endoplasmic reticulum)
   Genes: CYP2A6

19077. MAR02043_EXP_3, EC 1.14.14.1
   estradiol-17beta + H+ + NADPH + O2 => 2-hydroxyestradiol-17beta + H2O + NADP+  (endoplasmic reticulum)
   Genes: CYP3A5

19078. MAR02043_EXP_4, EC 1.14.14.1
   estradiol-17beta + H+ + NADPH + O2 => 2-hydroxyestradiol-17beta + H2O + NADP+  (endoplasmic reticulum)
   Genes: CYP2C18

19079. MAR02043_EXP_5, EC 1.14.14.1
   estradiol-17beta + H+ + NADPH + O2 => 2-hydroxyestradiol-17beta + H2O + NADP+  (endoplasmic reticulum)
   Genes: CYP2E1

19080. MAR02043_EXP_6, EC 1.14.14.1
   estradiol-17beta + H+ + NADPH + O2 => 2-hydroxyestradiol-17beta + H2O + NADP+  (endoplasmic reticulum)
   Genes: CYP2J2

19081. MAR02043_EXP_7, EC 1.14.14.1
   estradiol-17beta + H+ + NADPH + O2 => 2-hydroxyestradiol-17beta + H2O + NADP+  (endoplasmic reticulum)
   Genes: CYP19A1

19082. MAR02043_EXP_8, EC 1.14.14.1
   estradiol-17beta + H+ + NADPH + O2 => 2-hydroxyestradiol-17beta + H2O + NADP+  (endoplasmic reticulum)
   Genes: CYP1B1

19083. MAR02043_EXP_9, EC 1.14.14.1
   estradiol-17beta + H+ + NADPH + O2 => 2-hydroxyestradiol-17beta + H2O + NADP+  (endoplasmic reticulum)
   Genes: CYP2C9

19084. MAR02047, EC 1.14.13.67
   estradiol-17beta + H+ + NADPH + O2 => 4-hydroxy-17beta-estradiol + H2O + NADP+  (endoplasmic reticulum)
   Genes: CYP3A4

19085. UDPglucuronate beta-D-glucuronosyltransferase(acceptor-unspecific), EC 2.4.1.17
   estradiol-17beta + UDP-glucuronate => estradiol-17beta 3-glucuronide + UDP  (endoplasmic reticulum)
   Genes: UGT2B10

19086. UDPglucuronate beta-D-glucuronosyltransferase(acceptor-unspecific), EC 2.4.1.17
   estradiol-17beta + UDP-glucuronate => estradiol-17beta 3-glucuronide + UDP  (endoplasmic reticulum)
   Genes: UGT2B15

19087. UDPglucuronate beta-D-glucuronosyltransferase(acceptor-unspecific), EC 2.4.1.17
   estradiol-17beta + UDP-glucuronate => estradiol-17beta 3-glucuronide + UDP  (endoplasmic reticulum)
   Genes: UGT2B17

19088. UDPglucuronate beta-D-glucuronosyltransferase(acceptor-unspecific), EC 2.4.1.17
   estradiol-17beta + UDP-glucuronate => estradiol-17beta 3-glucuronide + UDP  (endoplasmic reticulum)
   Genes: UGT2B11

19089. UDPglucuronate beta-D-glucuronosyltransferase(acceptor-unspecific), EC 2.4.1.17
   estradiol-17beta + UDP-glucuronate => estradiol-17beta 3-glucuronide + UDP  (endoplasmic reticulum)
   Genes: UGT1A5

19090. UDPglucuronate beta-D-glucuronosyltransferase(acceptor-unspecific), EC 2.4.1.17
   estradiol-17beta + UDP-glucuronate => estradiol-17beta 3-glucuronide + UDP  (endoplasmic reticulum)
   Genes: UGT1A9

19091. UDPglucuronate beta-D-glucuronosyltransferase(acceptor-unspecific), EC 2.4.1.17
   estradiol-17beta + UDP-glucuronate => estradiol-17beta 3-glucuronide + UDP  (endoplasmic reticulum)
   Genes: UGT1A1

19092. UDPglucuronate beta-D-glucuronosyltransferase(acceptor-unspecific), EC 2.4.1.17
   estradiol-17beta + UDP-glucuronate => estradiol-17beta 3-glucuronide + UDP  (endoplasmic reticulum)
   Genes: UGT1A8

19093. UDPglucuronate beta-D-glucuronosyltransferase(acceptor-unspecific), EC 2.4.1.17
   estradiol-17beta + UDP-glucuronate => estradiol-17beta 3-glucuronide + UDP  (endoplasmic reticulum)
   Genes: UGT1A10

19094. UDPglucuronate beta-D-glucuronosyltransferase(acceptor-unspecific), EC 2.4.1.17
   estradiol-17beta + UDP-glucuronate => estradiol-17beta 3-glucuronide + UDP  (endoplasmic reticulum)
   Genes: UGT1A3

19095. UDPglucuronate beta-D-glucuronosyltransferase(acceptor-unspecific), EC 2.4.1.17
   estradiol-17beta + UDP-glucuronate => estradiol-17beta 3-glucuronide + UDP  (endoplasmic reticulum)
   Genes: UGT1A7

19096. UDPglucuronate beta-D-glucuronosyltransferase(acceptor-unspecific), EC 2.4.1.17
   estradiol-17beta + UDP-glucuronate => estradiol-17beta 3-glucuronide + UDP  (endoplasmic reticulum)
   Genes: UGT2A3

19097. UDPglucuronate beta-D-glucuronosyltransferase(acceptor-unspecific), EC 2.4.1.17
   estradiol-17beta + UDP-glucuronate => estradiol-17beta 3-glucuronide + UDP  (endoplasmic reticulum)
   Genes: UGT1A4

19098. UDPglucuronate beta-D-glucuronosyltransferase(acceptor-unspecific), EC 2.4.1.17
   estradiol-17beta + UDP-glucuronate => estradiol-17beta 3-glucuronide + UDP  (endoplasmic reticulum)
   Genes: UGT2B28

19099. UDPglucuronate beta-D-glucuronosyltransferase(acceptor-unspecific), EC 2.4.1.17
   estradiol-17beta + UDP-glucuronate => estradiol-17beta 3-glucuronide + UDP  (endoplasmic reticulum)
   Genes: UGT3A1

19100. UDPglucuronate beta-D-glucuronosyltransferase(acceptor-unspecific), EC 2.4.1.17
   estradiol-17beta + UDP-glucuronate => estradiol-17beta 3-glucuronide + UDP  (endoplasmic reticulum)
   Genes: UGT2B4

19101. UDPglucuronate beta-D-glucuronosyltransferase(acceptor-unspecific), EC 2.4.1.17
   estradiol-17beta + UDP-glucuronate => estradiol-17beta 3-glucuronide + UDP  (endoplasmic reticulum)
   Genes: UGT1A6

19102. UDPglucuronate beta-D-glucuronosyltransferase(acceptor-unspecific), EC 2.4.1.17
   estradiol-17beta + UDP-glucuronate => estradiol-17beta 3-glucuronide + UDP  (endoplasmic reticulum)
   Genes: UGT3A2

19103. UDPglucuronate beta-D-glucuronosyltransferase(acceptor-unspecific), EC 2.4.1.17
   estradiol-17beta + UDP-glucuronate => estradiol-17beta 3-glucuronide + UDP  (endoplasmic reticulum)
   Genes: UGT2B7

19104. UDPglucuronate beta-D-glucuronosyltransferase(acceptor-unspecific), EC 2.4.1.17
   estradiol-17beta + UDP-glucuronate => estradiol-17beta 3-glucuronide + UDP  (endoplasmic reticulum)
   Genes: UGT2A1

19105. ESTRr
   estradiol-17beta + H+ + NADPH + O2 => estriol + H2O + NADP+  (endoplasmic reticulum)

19106. UDPglucuronate beta-D-glucuronosyltransferase(acceptor-unspecific), EC 2.4.1.17
   estriol + UDP-glucuronate => 16-glucuronide-estriol + UDP  (endoplasmic reticulum)
   Genes: UGT2B28

19107. UDPglucuronate beta-D-glucuronosyltransferase(acceptor-unspecific), EC 2.4.1.17
   estriol + UDP-glucuronate => 16-glucuronide-estriol + UDP  (endoplasmic reticulum)
   Genes: UGT2B4

19108. UDPglucuronate beta-D-glucuronosyltransferase(acceptor-unspecific), EC 2.4.1.17
   estriol + UDP-glucuronate => 16-glucuronide-estriol + UDP  (endoplasmic reticulum)
   Genes: UGT1A1

19109. UDPglucuronate beta-D-glucuronosyltransferase(acceptor-unspecific), EC 2.4.1.17
   estriol + UDP-glucuronate => 16-glucuronide-estriol + UDP  (endoplasmic reticulum)
   Genes: UGT1A8

19110. UDPglucuronate beta-D-glucuronosyltransferase(acceptor-unspecific), EC 2.4.1.17
   estriol + UDP-glucuronate => 16-glucuronide-estriol + UDP  (endoplasmic reticulum)
   Genes: UGT1A10

19111. 17-beta-estradiol 17-dehydrogenase, EC 1.1.1.62
   estrone + H+ + NADPH => estradiol-17beta + NADP+  (endoplasmic reticulum)
   Genes: HSD17B2

19112. 17-beta-estradiol 17-dehydrogenase, EC 1.1.1.62
   estrone + H+ + NADPH => estradiol-17beta + NADP+  (endoplasmic reticulum)
   Genes: HSD17B1

19113. 17-beta-estradiol 17-dehydrogenase, EC 1.1.1.62
   estrone + H+ + NADPH => estradiol-17beta + NADP+  (endoplasmic reticulum)
   Genes: HSD17B7

19114. 17-beta-estradiol 17-dehydrogenase, EC 1.1.1.62
   estrone + H+ + NADPH => estradiol-17beta + NADP+  (endoplasmic reticulum)
   Genes: HSD17B12

19115. 17-beta-estradiol 17-dehydrogenase, EC 1.1.1.62
   estrone + H+ + NADPH => estradiol-17beta + NADP+  (endoplasmic reticulum)
   Genes: HSD17B11

19116. 17-beta-estradiol 17-dehydrogenase, EC 1.1.1.62
   estrone + H+ + NADPH => estradiol-17beta + NADP+  (endoplasmic reticulum)
   Genes: HSD17B8

19117. MAR02051, EC 1.14.13.67
   estrone + H+ + NADPH + O2 => 4-hydroxyestrone + H2O + NADP+  (endoplasmic reticulum)
   Genes: CYP3A4

19118. MAR02078_EXP_1, EC 1.11.1.7, 1.11.1.8, 1.11.2.2
   4-hydroxyestrone + H+ + H2O2 => estrone-3,4-semiquinone + 2 H2O  (endoplasmic reticulum)
   Genes: MPO

19119. (reversible), EC 1.11.1.7, 1.11.1.8, 1.11.2.2
   estrone-3,4-semiquinone + 2 H2O => 4-hydroxyestrone + H+ + H2O2  (endoplasmic reticulum)
   Genes: MPO

19120. MAR02078_EXP_2, EC 1.11.1.7, 1.11.1.8, 1.11.2.2
   4-hydroxyestrone + H+ + H2O2 => estrone-3,4-semiquinone + 2 H2O  (endoplasmic reticulum)
   Genes: TPO

19121. (reversible), EC 1.11.1.7, 1.11.1.8, 1.11.2.2
   estrone-3,4-semiquinone + 2 H2O => 4-hydroxyestrone + H+ + H2O2  (endoplasmic reticulum)
   Genes: TPO

19122. MAR02078_EXP_3, EC 1.11.1.7, 1.11.1.8, 1.11.2.2
   4-hydroxyestrone + H+ + H2O2 => estrone-3,4-semiquinone + 2 H2O  (endoplasmic reticulum)
   Genes: PRDX6

19123. (reversible), EC 1.11.1.7, 1.11.1.8, 1.11.2.2
   estrone-3,4-semiquinone + 2 H2O => 4-hydroxyestrone + H+ + H2O2  (endoplasmic reticulum)
   Genes: PRDX6

19124. MAR02078_EXP_4, EC 1.11.1.7, 1.11.1.8, 1.11.2.2
   4-hydroxyestrone + H+ + H2O2 => estrone-3,4-semiquinone + 2 H2O  (endoplasmic reticulum)
   Genes: EPX

19125. (reversible), EC 1.11.1.7, 1.11.1.8, 1.11.2.2
   estrone-3,4-semiquinone + 2 H2O => 4-hydroxyestrone + H+ + H2O2  (endoplasmic reticulum)
   Genes: EPX

19126. MAR02078_EXP_5, EC 1.11.1.7, 1.11.1.8, 1.11.2.2
   4-hydroxyestrone + H+ + H2O2 => estrone-3,4-semiquinone + 2 H2O  (endoplasmic reticulum)
   Genes: LPO

19127. (reversible), EC 1.11.1.7, 1.11.1.8, 1.11.2.2
   estrone-3,4-semiquinone + 2 H2O => 4-hydroxyestrone + H+ + H2O2  (endoplasmic reticulum)
   Genes: LPO

19128. MAR02054_EXP_1, EC 1.14.14.1
   estrone + H+ + NADPH + O2 => 16alpha-hydroxyestrone + H2O + NADP+  (endoplasmic reticulum)
   Genes: CYP3A43

19129. ESTR2r, EC 6.2.1.2
   16alpha-hydroxyestrone + H+ + NADH => estriol + NAD+  (endoplasmic reticulum)

19130. MAR02054_EXP_10, EC 1.14.14.1
   estrone + H+ + NADPH + O2 => 16alpha-hydroxyestrone + H2O + NADP+  (endoplasmic reticulum)
   Genes: CYP2C8

19131. MAR02054_EXP_11, EC 1.14.14.1
   estrone + H+ + NADPH + O2 => 16alpha-hydroxyestrone + H2O + NADP+  (endoplasmic reticulum)
   Genes: CYP1A1

19132. MAR02054_EXP_12, EC 1.14.14.1
   estrone + H+ + NADPH + O2 => 16alpha-hydroxyestrone + H2O + NADP+  (endoplasmic reticulum)
   Genes: CYP1A2

19133. MAR02054_EXP_13, EC 1.14.14.1
   estrone + H+ + NADPH + O2 => 16alpha-hydroxyestrone + H2O + NADP+  (endoplasmic reticulum)
   Genes: CYP4B1

19134. MAR02054_EXP_14, EC 1.14.14.1
   estrone + H+ + NADPH + O2 => 16alpha-hydroxyestrone + H2O + NADP+  (endoplasmic reticulum)
   Genes: CYP2U1

19135. MAR02054_EXP_15, EC 1.14.14.1
   estrone + H+ + NADPH + O2 => 16alpha-hydroxyestrone + H2O + NADP+  (endoplasmic reticulum)
   Genes: CYP3A4

19136. MAR02054_EXP_16, EC 1.14.14.1
   estrone + H+ + NADPH + O2 => 16alpha-hydroxyestrone + H2O + NADP+  (endoplasmic reticulum)
   Genes: CYP3A7

19137. MAR02054_EXP_17, EC 1.14.14.1
   estrone + H+ + NADPH + O2 => 16alpha-hydroxyestrone + H2O + NADP+  (endoplasmic reticulum)
   Genes: CYP2C19

19138. MAR02054_EXP_18, EC 1.14.14.1
   estrone + H+ + NADPH + O2 => 16alpha-hydroxyestrone + H2O + NADP+  (endoplasmic reticulum)
   Genes: CYP2S1

19139. MAR02054_EXP_19, EC 1.14.14.1
   estrone + H+ + NADPH + O2 => 16alpha-hydroxyestrone + H2O + NADP+  (endoplasmic reticulum)
   Genes: CYP4F11

19140. MAR02054_EXP_2, EC 1.14.14.1
   estrone + H+ + NADPH + O2 => 16alpha-hydroxyestrone + H2O + NADP+  (endoplasmic reticulum)
   Genes: CYP2D6

19141. MAR02054_EXP_20, EC 1.14.14.1
   estrone + H+ + NADPH + O2 => 16alpha-hydroxyestrone + H2O + NADP+  (endoplasmic reticulum)
   Genes: CYP4Z1

19142. MAR02054_EXP_21, EC 1.14.14.1
   estrone + H+ + NADPH + O2 => 16alpha-hydroxyestrone + H2O + NADP+  (endoplasmic reticulum)
   Genes: CYP4F12

19143. MAR02054_EXP_22, EC 1.14.14.1
   estrone + H+ + NADPH + O2 => 16alpha-hydroxyestrone + H2O + NADP+  (endoplasmic reticulum)
   Genes: CYP4X1

19144. MAR02054_EXP_23, EC 1.14.14.1
   estrone + H+ + NADPH + O2 => 16alpha-hydroxyestrone + H2O + NADP+  (endoplasmic reticulum)
   Genes: CYP4F8

19145. MAR02054_EXP_24, EC 1.14.14.1
   estrone + H+ + NADPH + O2 => 16alpha-hydroxyestrone + H2O + NADP+  (endoplasmic reticulum)
   Genes: CYP2B6

19146. MAR02054_EXP_25, EC 1.14.14.1
   estrone + H+ + NADPH + O2 => 16alpha-hydroxyestrone + H2O + NADP+  (endoplasmic reticulum)
   Genes: CYP2F1

19147. MAR02054_EXP_26, EC 1.14.14.1
   estrone + H+ + NADPH + O2 => 16alpha-hydroxyestrone + H2O + NADP+  (endoplasmic reticulum)
   Genes: CYP2A13

19148. MAR02054_EXP_27, EC 1.14.14.1
   estrone + H+ + NADPH + O2 => 16alpha-hydroxyestrone + H2O + NADP+  (endoplasmic reticulum)
   Genes: CYP2A7

19149. MAR02054_EXP_28, EC 1.14.14.1
   estrone + H+ + NADPH + O2 => 16alpha-hydroxyestrone + H2O + NADP+  (endoplasmic reticulum)
   Genes: CYP2A6

19150. MAR02054_EXP_3, EC 1.14.14.1
   estrone + H+ + NADPH + O2 => 16alpha-hydroxyestrone + H2O + NADP+  (endoplasmic reticulum)
   Genes: CYP3A5

19151. MAR02054_EXP_4, EC 1.14.14.1
   estrone + H+ + NADPH + O2 => 16alpha-hydroxyestrone + H2O + NADP+  (endoplasmic reticulum)
   Genes: CYP2C18

19152. MAR02054_EXP_5, EC 1.14.14.1
   estrone + H+ + NADPH + O2 => 16alpha-hydroxyestrone + H2O + NADP+  (endoplasmic reticulum)
   Genes: CYP2E1

19153. MAR02054_EXP_6, EC 1.14.14.1
   estrone + H+ + NADPH + O2 => 16alpha-hydroxyestrone + H2O + NADP+  (endoplasmic reticulum)
   Genes: CYP2J2

19154. MAR02054_EXP_7, EC 1.14.14.1
   estrone + H+ + NADPH + O2 => 16alpha-hydroxyestrone + H2O + NADP+  (endoplasmic reticulum)
   Genes: CYP19A1

19155. MAR02054_EXP_8, EC 1.14.14.1
   estrone + H+ + NADPH + O2 => 16alpha-hydroxyestrone + H2O + NADP+  (endoplasmic reticulum)
   Genes: CYP1B1

19156. MAR02054_EXP_9, EC 1.14.14.1
   estrone + H+ + NADPH + O2 => 16alpha-hydroxyestrone + H2O + NADP+  (endoplasmic reticulum)
   Genes: CYP2C9

19157. MAR02057, EC 1.14.13.67
   estrone + H+ + NADPH + O2 => 2-hydroxyestrone + H2O + NADP+  (endoplasmic reticulum)
   Genes: CYP3A4

19158. S-adenosyl-L-methionine:2-Hydroxyestrone O-methyltransferase, EC 2.1.1.6
   2-hydroxyestrone + SAM => 2-methoxyestrone + H+ + SAH  (endoplasmic reticulum)
   Genes: COMT

19159. S-adenosyl-L-methionine:2-Hydroxyestrone O-methyltransferase (reversible), EC 2.1.1.6
   2-methoxyestrone + H+ + SAH => 2-hydroxyestrone + SAM  (endoplasmic reticulum)
   Genes: COMT

19160. S-adenosyl-L-methionine:2-Hydroxyestrone O-methyltransferase, EC 2.1.1.6
   2-hydroxyestrone + SAM => 2-methoxyestrone + H+ + SAH  (endoplasmic reticulum)
   Genes: LRRC51

19161. S-adenosyl-L-methionine:2-Hydroxyestrone O-methyltransferase (reversible), EC 2.1.1.6
   2-methoxyestrone + H+ + SAH => 2-hydroxyestrone + SAM  (endoplasmic reticulum)
   Genes: LRRC51

19162. MAR02063_EXP_1, EC 1.11.1.7, 1.11.1.8, 1.11.2.2
   2-hydroxyestrone + H+ + H2O2 => estrone-2,3-semiquinone + 2 H2O  (endoplasmic reticulum)
   Genes: MPO

19163. (reversible), EC 1.11.1.7, 1.11.1.8, 1.11.2.2
   estrone-2,3-semiquinone + 2 H2O => 2-hydroxyestrone + H+ + H2O2  (endoplasmic reticulum)
   Genes: MPO

19164. MAR02063_EXP_2, EC 1.11.1.7, 1.11.1.8, 1.11.2.2
   2-hydroxyestrone + H+ + H2O2 => estrone-2,3-semiquinone + 2 H2O  (endoplasmic reticulum)
   Genes: TPO

19165. (reversible), EC 1.11.1.7, 1.11.1.8, 1.11.2.2
   estrone-2,3-semiquinone + 2 H2O => 2-hydroxyestrone + H+ + H2O2  (endoplasmic reticulum)
   Genes: TPO

19166. MAR02063_EXP_3, EC 1.11.1.7, 1.11.1.8, 1.11.2.2
   2-hydroxyestrone + H+ + H2O2 => estrone-2,3-semiquinone + 2 H2O  (endoplasmic reticulum)
   Genes: PRDX6

19167. (reversible), EC 1.11.1.7, 1.11.1.8, 1.11.2.2
   estrone-2,3-semiquinone + 2 H2O => 2-hydroxyestrone + H+ + H2O2  (endoplasmic reticulum)
   Genes: PRDX6

19168. MAR02063_EXP_4, EC 1.11.1.7, 1.11.1.8, 1.11.2.2
   2-hydroxyestrone + H+ + H2O2 => estrone-2,3-semiquinone + 2 H2O  (endoplasmic reticulum)
   Genes: EPX

19169. (reversible), EC 1.11.1.7, 1.11.1.8, 1.11.2.2
   estrone-2,3-semiquinone + 2 H2O => 2-hydroxyestrone + H+ + H2O2  (endoplasmic reticulum)
   Genes: EPX

19170. MAR02063_EXP_5, EC 1.11.1.7, 1.11.1.8, 1.11.2.2
   2-hydroxyestrone + H+ + H2O2 => estrone-2,3-semiquinone + 2 H2O  (endoplasmic reticulum)
   Genes: LPO

19171. (reversible), EC 1.11.1.7, 1.11.1.8, 1.11.2.2
   estrone-2,3-semiquinone + 2 H2O => 2-hydroxyestrone + H+ + H2O2  (endoplasmic reticulum)
   Genes: LPO

19172. UDPglucuronate beta-D-glucuronosyltransferase(acceptor-unspecific), EC 2.4.1.17
   estrone + UDP-glucuronate => estrone-glucuronide + UDP  (endoplasmic reticulum)
   Genes: UGT1A1

19173. UDPglucuronate beta-D-glucuronosyltransferase(acceptor-unspecific), EC 2.4.1.17
   estrone + UDP-glucuronate => estrone-glucuronide + UDP  (endoplasmic reticulum)
   Genes: UGT1A8

19174. UDPglucuronate beta-D-glucuronosyltransferase(acceptor-unspecific), EC 2.4.1.17
   estrone + UDP-glucuronate => estrone-glucuronide + UDP  (endoplasmic reticulum)
   Genes: UGT1A10

19175. Estradiol-17beta:NAD+ 17-oxidoreductase, EC 1.1.1.62, 1.1.1.64
   estrone + H+ + NADH => estradiol-17beta + NAD+  (endoplasmic reticulum)
   Genes: HSD17B6

19176. Estradiol-17beta:NAD+ 17-oxidoreductase, EC 1.1.1.62, 1.1.1.64
   estrone + H+ + NADH => estradiol-17beta + NAD+  (endoplasmic reticulum)
   Genes: HSD17B2

19177. Estradiol-17beta:NAD+ 17-oxidoreductase, EC 1.1.1.62, 1.1.1.64
   estrone + H+ + NADH => estradiol-17beta + NAD+  (endoplasmic reticulum)
   Genes: HSD17B1

19178. Estradiol-17beta:NAD+ 17-oxidoreductase, EC 1.1.1.62, 1.1.1.64
   estrone + H+ + NADH => estradiol-17beta + NAD+  (endoplasmic reticulum)
   Genes: HSD17B7

19179. Estradiol-17beta:NAD+ 17-oxidoreductase, EC 1.1.1.62, 1.1.1.64
   estrone + H+ + NADH => estradiol-17beta + NAD+  (endoplasmic reticulum)
   Genes: HSD17B12

19180. Estradiol-17beta:NAD+ 17-oxidoreductase, EC 1.1.1.62, 1.1.1.64
   estrone + H+ + NADH => estradiol-17beta + NAD+  (endoplasmic reticulum)
   Genes: HSD17B11

19181. Estradiol-17beta:NAD+ 17-oxidoreductase, EC 1.1.1.62, 1.1.1.64
   estrone + H+ + NADH => estradiol-17beta + NAD+  (endoplasmic reticulum)
   Genes: HSD17B8

19182. Steryl-Sulfatase (reversible), EC 3.1.6.2
   3,3-diiodo-L-thyronine + H+ + sulfate => 3,3-diiodo-L-thyronine-4-O-sulfate + H2O  (endoplasmic reticulum)
   Genes: STS

19183. Steryl-Sulfatase, EC 3.1.6.2
   3,3-diiodo-L-thyronine-4-O-sulfate + H2O => 3,3-diiodo-L-thyronine + H+ + sulfate  (endoplasmic reticulum)
   Genes: STS

19184. MAR06827_EXP_1, EC 1.97.1.10, 1.97.1.11
   3,3-diiodo-L-thyronine + iodide + NADP+ => NADPH + triiodothyronine  (endoplasmic reticulum)
   Genes: DIO3

19185. MAR06799_EXP_1, EC 2.4.1.17
   triiodothyronine + UDP-glucuronate => 3,5,3-triiodo-L-thyronine-beta-D-glucuronoside + H+ + UDP  (endoplasmic reticulum)
   Genes: UGT2B10

19186. MAR06799_EXP_10, EC 2.4.1.17
   triiodothyronine + UDP-glucuronate => 3,5,3-triiodo-L-thyronine-beta-D-glucuronoside + H+ + UDP  (endoplasmic reticulum)
   Genes: UGT2B15

19187. MAR06799_EXP_11, EC 2.4.1.17
   triiodothyronine + UDP-glucuronate => 3,5,3-triiodo-L-thyronine-beta-D-glucuronoside + H+ + UDP  (endoplasmic reticulum)
   Genes: UGT2B17

19188. MAR06799_EXP_12, EC 2.4.1.17
   triiodothyronine + UDP-glucuronate => 3,5,3-triiodo-L-thyronine-beta-D-glucuronoside + H+ + UDP  (endoplasmic reticulum)
   Genes: UGT2B11

19189. MAR06799_EXP_13, EC 2.4.1.17
   triiodothyronine + UDP-glucuronate => 3,5,3-triiodo-L-thyronine-beta-D-glucuronoside + H+ + UDP  (endoplasmic reticulum)
   Genes: UGT1A5

19190. MAR06799_EXP_14, EC 2.4.1.17
   triiodothyronine + UDP-glucuronate => 3,5,3-triiodo-L-thyronine-beta-D-glucuronoside + H+ + UDP  (endoplasmic reticulum)
   Genes: UGT1A9

19191. MAR06799_EXP_15, EC 2.4.1.17
   triiodothyronine + UDP-glucuronate => 3,5,3-triiodo-L-thyronine-beta-D-glucuronoside + H+ + UDP  (endoplasmic reticulum)
   Genes: UGT1A1

19192. MAR06799_EXP_16, EC 2.4.1.17
   triiodothyronine + UDP-glucuronate => 3,5,3-triiodo-L-thyronine-beta-D-glucuronoside + H+ + UDP  (endoplasmic reticulum)
   Genes: UGT1A8

19193. MAR06799_EXP_17, EC 2.4.1.17
   triiodothyronine + UDP-glucuronate => 3,5,3-triiodo-L-thyronine-beta-D-glucuronoside + H+ + UDP  (endoplasmic reticulum)
   Genes: UGT1A10

19194. MAR06799_EXP_18, EC 2.4.1.17
   triiodothyronine + UDP-glucuronate => 3,5,3-triiodo-L-thyronine-beta-D-glucuronoside + H+ + UDP  (endoplasmic reticulum)
   Genes: UGT1A3

19195. MAR06799_EXP_19, EC 2.4.1.17
   triiodothyronine + UDP-glucuronate => 3,5,3-triiodo-L-thyronine-beta-D-glucuronoside + H+ + UDP  (endoplasmic reticulum)
   Genes: UGT1A7

19196. MAR06799_EXP_2, EC 2.4.1.17
   triiodothyronine + UDP-glucuronate => 3,5,3-triiodo-L-thyronine-beta-D-glucuronoside + H+ + UDP  (endoplasmic reticulum)
   Genes: UGT2A3

19197. MAR06799_EXP_20, EC 2.4.1.17
   triiodothyronine + UDP-glucuronate => 3,5,3-triiodo-L-thyronine-beta-D-glucuronoside + H+ + UDP  (endoplasmic reticulum)
   Genes: UGT1A4

19198. MAR06799_EXP_3, EC 2.4.1.17
   triiodothyronine + UDP-glucuronate => 3,5,3-triiodo-L-thyronine-beta-D-glucuronoside + H+ + UDP  (endoplasmic reticulum)
   Genes: UGT2B28

19199. MAR06799_EXP_4, EC 2.4.1.17
   triiodothyronine + UDP-glucuronate => 3,5,3-triiodo-L-thyronine-beta-D-glucuronoside + H+ + UDP  (endoplasmic reticulum)
   Genes: UGT3A1

19200. MAR06799_EXP_5, EC 2.4.1.17
   triiodothyronine + UDP-glucuronate => 3,5,3-triiodo-L-thyronine-beta-D-glucuronoside + H+ + UDP  (endoplasmic reticulum)
   Genes: UGT2B4

19201. MAR06799_EXP_6, EC 2.4.1.17
   triiodothyronine + UDP-glucuronate => 3,5,3-triiodo-L-thyronine-beta-D-glucuronoside + H+ + UDP  (endoplasmic reticulum)
   Genes: UGT1A6

19202. MAR06799_EXP_7, EC 2.4.1.17
   triiodothyronine + UDP-glucuronate => 3,5,3-triiodo-L-thyronine-beta-D-glucuronoside + H+ + UDP  (endoplasmic reticulum)
   Genes: UGT3A2

19203. MAR06799_EXP_8, EC 2.4.1.17
   triiodothyronine + UDP-glucuronate => 3,5,3-triiodo-L-thyronine-beta-D-glucuronoside + H+ + UDP  (endoplasmic reticulum)
   Genes: UGT2B7

19204. MAR06799_EXP_9, EC 2.4.1.17
   triiodothyronine + UDP-glucuronate => 3,5,3-triiodo-L-thyronine-beta-D-glucuronoside + H+ + UDP  (endoplasmic reticulum)
   Genes: UGT2A1

19205. (reversible), EC 1.97.1.10, 1.97.1.11
   NADPH + triiodothyronine => 3,3-diiodo-L-thyronine + iodide + NADP+  (endoplasmic reticulum)
   Genes: DIO3

19206. MAR06827_EXP_2, EC 1.97.1.10, 1.97.1.11
   3,3-diiodo-L-thyronine + iodide + NADP+ => NADPH + triiodothyronine  (endoplasmic reticulum)
   Genes: DIO2

19207. (reversible), EC 1.97.1.10, 1.97.1.11
   NADPH + triiodothyronine => 3,3-diiodo-L-thyronine + iodide + NADP+  (endoplasmic reticulum)
   Genes: DIO2

19208. MAR06827_EXP_3, EC 1.97.1.10, 1.97.1.11
   3,3-diiodo-L-thyronine + iodide + NADP+ => NADPH + triiodothyronine  (endoplasmic reticulum)
   Genes: DIO1

19209. (reversible), EC 1.97.1.10, 1.97.1.11
   NADPH + triiodothyronine => 3,3-diiodo-L-thyronine + iodide + NADP+  (endoplasmic reticulum)
   Genes: DIO1

19210. MAR06830_EXP_1, EC 2.4.1.17
   3,3-diiodo-L-thyronine + UDP-glucuronate => 3,3-diiodo-L-thyronine-beta-D-glucuronoside + H+ + UDP  (endoplasmic reticulum)
   Genes: UGT2B10

19211. MAR06830_EXP_10, EC 2.4.1.17
   3,3-diiodo-L-thyronine + UDP-glucuronate => 3,3-diiodo-L-thyronine-beta-D-glucuronoside + H+ + UDP  (endoplasmic reticulum)
   Genes: UGT2B15

19212. MAR06830_EXP_11, EC 2.4.1.17
   3,3-diiodo-L-thyronine + UDP-glucuronate => 3,3-diiodo-L-thyronine-beta-D-glucuronoside + H+ + UDP  (endoplasmic reticulum)
   Genes: UGT2B17

19213. MAR06830_EXP_12, EC 2.4.1.17
   3,3-diiodo-L-thyronine + UDP-glucuronate => 3,3-diiodo-L-thyronine-beta-D-glucuronoside + H+ + UDP  (endoplasmic reticulum)
   Genes: UGT2B11

19214. MAR06830_EXP_13, EC 2.4.1.17
   3,3-diiodo-L-thyronine + UDP-glucuronate => 3,3-diiodo-L-thyronine-beta-D-glucuronoside + H+ + UDP  (endoplasmic reticulum)
   Genes: UGT1A5

19215. MAR06830_EXP_14, EC 2.4.1.17
   3,3-diiodo-L-thyronine + UDP-glucuronate => 3,3-diiodo-L-thyronine-beta-D-glucuronoside + H+ + UDP  (endoplasmic reticulum)
   Genes: UGT1A9

19216. MAR06830_EXP_15, EC 2.4.1.17
   3,3-diiodo-L-thyronine + UDP-glucuronate => 3,3-diiodo-L-thyronine-beta-D-glucuronoside + H+ + UDP  (endoplasmic reticulum)
   Genes: UGT1A1

19217. MAR06830_EXP_16, EC 2.4.1.17
   3,3-diiodo-L-thyronine + UDP-glucuronate => 3,3-diiodo-L-thyronine-beta-D-glucuronoside + H+ + UDP  (endoplasmic reticulum)
   Genes: UGT1A8

19218. MAR06830_EXP_17, EC 2.4.1.17
   3,3-diiodo-L-thyronine + UDP-glucuronate => 3,3-diiodo-L-thyronine-beta-D-glucuronoside + H+ + UDP  (endoplasmic reticulum)
   Genes: UGT1A10

19219. MAR06830_EXP_18, EC 2.4.1.17
   3,3-diiodo-L-thyronine + UDP-glucuronate => 3,3-diiodo-L-thyronine-beta-D-glucuronoside + H+ + UDP  (endoplasmic reticulum)
   Genes: UGT1A3

19220. MAR06830_EXP_19, EC 2.4.1.17
   3,3-diiodo-L-thyronine + UDP-glucuronate => 3,3-diiodo-L-thyronine-beta-D-glucuronoside + H+ + UDP  (endoplasmic reticulum)
   Genes: UGT1A7

19221. MAR06830_EXP_2, EC 2.4.1.17
   3,3-diiodo-L-thyronine + UDP-glucuronate => 3,3-diiodo-L-thyronine-beta-D-glucuronoside + H+ + UDP  (endoplasmic reticulum)
   Genes: UGT2A3

19222. MAR06830_EXP_20, EC 2.4.1.17
   3,3-diiodo-L-thyronine + UDP-glucuronate => 3,3-diiodo-L-thyronine-beta-D-glucuronoside + H+ + UDP  (endoplasmic reticulum)
   Genes: UGT1A4

19223. MAR06830_EXP_3, EC 2.4.1.17
   3,3-diiodo-L-thyronine + UDP-glucuronate => 3,3-diiodo-L-thyronine-beta-D-glucuronoside + H+ + UDP  (endoplasmic reticulum)
   Genes: UGT2B28

19224. MAR06830_EXP_4, EC 2.4.1.17
   3,3-diiodo-L-thyronine + UDP-glucuronate => 3,3-diiodo-L-thyronine-beta-D-glucuronoside + H+ + UDP  (endoplasmic reticulum)
   Genes: UGT3A1

19225. MAR06830_EXP_5, EC 2.4.1.17
   3,3-diiodo-L-thyronine + UDP-glucuronate => 3,3-diiodo-L-thyronine-beta-D-glucuronoside + H+ + UDP  (endoplasmic reticulum)
   Genes: UGT2B4

19226. MAR06830_EXP_6, EC 2.4.1.17
   3,3-diiodo-L-thyronine + UDP-glucuronate => 3,3-diiodo-L-thyronine-beta-D-glucuronoside + H+ + UDP  (endoplasmic reticulum)
   Genes: UGT1A6

19227. MAR06830_EXP_7, EC 2.4.1.17
   3,3-diiodo-L-thyronine + UDP-glucuronate => 3,3-diiodo-L-thyronine-beta-D-glucuronoside + H+ + UDP  (endoplasmic reticulum)
   Genes: UGT3A2

19228. MAR06830_EXP_8, EC 2.4.1.17
   3,3-diiodo-L-thyronine + UDP-glucuronate => 3,3-diiodo-L-thyronine-beta-D-glucuronoside + H+ + UDP  (endoplasmic reticulum)
   Genes: UGT2B7

19229. MAR06830_EXP_9, EC 2.4.1.17
   3,3-diiodo-L-thyronine + UDP-glucuronate => 3,3-diiodo-L-thyronine-beta-D-glucuronoside + H+ + UDP  (endoplasmic reticulum)
   Genes: UGT2A1

19230. MAR06835_EXP_1, EC 1.97.1.10
   3,3-diiodo-L-thyronine + iodide + NADP+ => NADPH + reverse triiodthyronine  (endoplasmic reticulum)
   Genes: DIO2

19231. (reversible), EC 1.97.1.10
   NADPH + reverse triiodthyronine => 3,3-diiodo-L-thyronine + iodide + NADP+  (endoplasmic reticulum)
   Genes: DIO2

19232. MAR06835_EXP_2, EC 1.97.1.10
   3,3-diiodo-L-thyronine + iodide + NADP+ => NADPH + reverse triiodthyronine  (endoplasmic reticulum)
   Genes: DIO1

19233. (reversible), EC 1.97.1.10
   NADPH + reverse triiodthyronine => 3,3-diiodo-L-thyronine + iodide + NADP+  (endoplasmic reticulum)
   Genes: DIO1

19234. MAR06841_EXP_1, EC 1.97.1.10
   3,5-diiodo-L-thyronine + iodide + NADP+ => NADPH + triiodothyronine  (endoplasmic reticulum)
   Genes: DIO2

19235. (reversible), EC 1.97.1.10
   NADPH + triiodothyronine => 3,5-diiodo-L-thyronine + iodide + NADP+  (endoplasmic reticulum)
   Genes: DIO2

19236. Steryl-Sulfatase (reversible), EC 3.1.6.2
   3,5-diiodo-L-thyronine + H+ + sulfate => 3,5-diiodo-L-thyronine-4-O-sulfate + H2O  (endoplasmic reticulum)
   Genes: STS

19237. Steryl-Sulfatase, EC 3.1.6.2
   3,5-diiodo-L-thyronine-4-O-sulfate + H2O => 3,5-diiodo-L-thyronine + H+ + sulfate  (endoplasmic reticulum)
   Genes: STS

19238. MAR06841_EXP_2, EC 1.97.1.10
   3,5-diiodo-L-thyronine + iodide + NADP+ => NADPH + triiodothyronine  (endoplasmic reticulum)
   Genes: DIO1

19239. (reversible), EC 1.97.1.10
   NADPH + triiodothyronine => 3,5-diiodo-L-thyronine + iodide + NADP+  (endoplasmic reticulum)
   Genes: DIO1

19240. MAR06843_EXP_1, EC 2.4.1.17
   3,5-diiodo-L-thyronine + UDP-glucuronate => 3,5-diiodo-L-thyronine-beta-D-glucuronoside + H+ + UDP  (endoplasmic reticulum)
   Genes: UGT2B10

19241. MAR06843_EXP_10, EC 2.4.1.17
   3,5-diiodo-L-thyronine + UDP-glucuronate => 3,5-diiodo-L-thyronine-beta-D-glucuronoside + H+ + UDP  (endoplasmic reticulum)
   Genes: UGT2B15

19242. MAR06843_EXP_11, EC 2.4.1.17
   3,5-diiodo-L-thyronine + UDP-glucuronate => 3,5-diiodo-L-thyronine-beta-D-glucuronoside + H+ + UDP  (endoplasmic reticulum)
   Genes: UGT2B17

19243. MAR06843_EXP_12, EC 2.4.1.17
   3,5-diiodo-L-thyronine + UDP-glucuronate => 3,5-diiodo-L-thyronine-beta-D-glucuronoside + H+ + UDP  (endoplasmic reticulum)
   Genes: UGT2B11

19244. MAR06843_EXP_13, EC 2.4.1.17
   3,5-diiodo-L-thyronine + UDP-glucuronate => 3,5-diiodo-L-thyronine-beta-D-glucuronoside + H+ + UDP  (endoplasmic reticulum)
   Genes: UGT1A5

19245. MAR06843_EXP_14, EC 2.4.1.17
   3,5-diiodo-L-thyronine + UDP-glucuronate => 3,5-diiodo-L-thyronine-beta-D-glucuronoside + H+ + UDP  (endoplasmic reticulum)
   Genes: UGT1A9

19246. MAR06843_EXP_15, EC 2.4.1.17
   3,5-diiodo-L-thyronine + UDP-glucuronate => 3,5-diiodo-L-thyronine-beta-D-glucuronoside + H+ + UDP  (endoplasmic reticulum)
   Genes: UGT1A1

19247. MAR06843_EXP_16, EC 2.4.1.17
   3,5-diiodo-L-thyronine + UDP-glucuronate => 3,5-diiodo-L-thyronine-beta-D-glucuronoside + H+ + UDP  (endoplasmic reticulum)
   Genes: UGT1A8

19248. MAR06843_EXP_17, EC 2.4.1.17
   3,5-diiodo-L-thyronine + UDP-glucuronate => 3,5-diiodo-L-thyronine-beta-D-glucuronoside + H+ + UDP  (endoplasmic reticulum)
   Genes: UGT1A10

19249. MAR06843_EXP_18, EC 2.4.1.17
   3,5-diiodo-L-thyronine + UDP-glucuronate => 3,5-diiodo-L-thyronine-beta-D-glucuronoside + H+ + UDP  (endoplasmic reticulum)
   Genes: UGT1A3

19250. MAR06843_EXP_19, EC 2.4.1.17
   3,5-diiodo-L-thyronine + UDP-glucuronate => 3,5-diiodo-L-thyronine-beta-D-glucuronoside + H+ + UDP  (endoplasmic reticulum)
   Genes: UGT1A7

19251. MAR06843_EXP_2, EC 2.4.1.17
   3,5-diiodo-L-thyronine + UDP-glucuronate => 3,5-diiodo-L-thyronine-beta-D-glucuronoside + H+ + UDP  (endoplasmic reticulum)
   Genes: UGT2A3

19252. MAR06843_EXP_20, EC 2.4.1.17
   3,5-diiodo-L-thyronine + UDP-glucuronate => 3,5-diiodo-L-thyronine-beta-D-glucuronoside + H+ + UDP  (endoplasmic reticulum)
   Genes: UGT1A4

19253. MAR06843_EXP_3, EC 2.4.1.17
   3,5-diiodo-L-thyronine + UDP-glucuronate => 3,5-diiodo-L-thyronine-beta-D-glucuronoside + H+ + UDP  (endoplasmic reticulum)
   Genes: UGT2B28

19254. MAR06843_EXP_4, EC 2.4.1.17
   3,5-diiodo-L-thyronine + UDP-glucuronate => 3,5-diiodo-L-thyronine-beta-D-glucuronoside + H+ + UDP  (endoplasmic reticulum)
   Genes: UGT3A1

19255. MAR06843_EXP_5, EC 2.4.1.17
   3,5-diiodo-L-thyronine + UDP-glucuronate => 3,5-diiodo-L-thyronine-beta-D-glucuronoside + H+ + UDP  (endoplasmic reticulum)
   Genes: UGT2B4